One subsystem of SRR9206312.asm1 (Gibbons-Lab/2021_microbiome_course_data), a genome-scale metabolic model of an organism or community that the file does not name: 29 reactions and 47 genes.
The model file names no subsystems; reactions are grouped by the subsystem or pathway that their identifiers have in BiGG, VMH, KEGG or MetaCyc, so a group may be only a fragment of its pathway.

- Ethanol + Nicotinamide adenine dinucleotide phosphate <-> Acetaldehyde + H+ + Nicotinamide adenine dinucleotide phosphate - reduced in the cytosol. Alcohol dehydrogenase (ethanol, NADP) (EC 1.1.1.1, 1.1.1.184, 1.1.1.2, 1.1.1.21, 1.1.1.71), encoded by k141_46_27 or k141_79_4.
- D-Glycerate 2-phosphate <-> H2O + Phosphoenolpyruvate in the cytosol. Enolase (EC 4.2.1.11), encoded by k141_79_188.
- ADP + H+ + Phosphoenolpyruvate -> ATP + Pyruvate in the cytosol. Pyruvate kinase (EC 2.7.1.40), encoded by k141_137_83 or k141_92_60.
- L-Lactate + Nicotinamide adenine dinucleotide <-> H+ + Nicotinamide adenine dinucleotide - reduced + Pyruvate in the cytosol. L-lactate dehydrogenase (EC 1.1.1.27), encoded by k141_55_43.
- Coenzyme A + Nicotinamide adenine dinucleotide + Pyruvate -> Acetyl-CoA + CO2 + Nicotinamide adenine dinucleotide - reduced in the cytosol. Pyruvate dehydrogenase (EC 1.2.1.51, 1.2.4.1, 1.8.1.4, 2.3.1.12), encoded by k141_23_29 or k141_62_72 or (k141_23_29 and k141_62_72) or (k141_23_30 and k141_62_72) or (k141_23_27 and k141_23_29 and k141_23_30) or (k141_23_29 and k141_23_30 and k141_62_72) or (k141_23_29 and k141_23_30 and k141_91_39).
- Coenzyme A + 2 Oxidized ferredoxin + Pyruvate -> Acetyl-CoA + CO2 + 2 Reduced ferredoxin + H+ in the cytosol. Pyruvate-ferredoxin oxidoreductase (EC 1.2.7.1, 1.2.7.11), encoded by k141_37_9 or (k141_23_46 and k141_23_47 and k141_23_49 and k141_37_9).
- D-Glucose 1-phosphate + H2O -> D-Glucose + Phosphate in the cytosol. Glucose-1-phosphatase (EC 3.1.3.10), encoded by k141_92_66.
- D-Glucose (glc__bD_c) <-> D-Glucose (glc__D_c) in the cytosol. Aldose 1-epimerase (glucose), encoded by k141_109_27 or k141_41_14.
- Alpha D-glucose <-> D-Glucose in the cytosol. GalMr_2, encoded by k141_138_2.
- ATP + D-Glucose -> ADP + D-Glucose 6-phosphate + H+ in the cytosol. Hexokinase (D-glucose:ATP) (EC 2.7.1.1, 2.7.1.2), encoded by k141_109_98 or k141_121_64 or k141_20_17 or k141_77_56 or k141_87_3.
- D-Glucose 6-phosphate + H2O -> D-Glucose + Phosphate in the cytosol. Glucose-6-phosphate phosphatase (EC 3.1.3.58, 3.1.3.9), encoded by k141_121_64 or k141_96_19.
- D-Glucose 6-phosphate <-> D-Fructose 6-phosphate in the cytosol. Glucose-6-phosphate isomerase (EC 5.3.1.9), encoded by k141_121_84.
- D-Fructose 6-phosphate <-> Dihydroxyacetone + Glyceraldehyde 3-phosphate in the cytosol. Fructose 6-phosphate aldolase (EC 4.1.2), encoded by k141_107_3.
- D-Fructose 1,6-bisphosphate <-> Dihydroxyacetone phosphate + Glyceraldehyde 3-phosphate in the cytosol. Fructose-bisphosphate aldolase (EC 4.1.2.13), encoded by k141_107_2 or k141_47_13.
- Dihydroxyacetone phosphate <-> Glyceraldehyde 3-phosphate in the cytosol. Triose-phosphate isomerase (EC 5.3.1.1), encoded by k141_47_33 or k141_55_27.
- Glyceraldehyde 3-phosphate + Nicotinamide adenine dinucleotide + Phosphate <-> 3-Phospho-D-glyceroyl phosphate + H+ + Nicotinamide adenine dinucleotide - reduced in the cytosol. Glyceraldehyde-3-phosphate dehydrogenase (EC 1.2.1.12, 1.2.1.59), encoded by k141_20_74.
- 3-Phospho-D-glycerate + ATP <-> 3-Phospho-D-glyceroyl phosphate + ADP in the cytosol. Phosphoglycerate kinase (EC 2.7.2.3), encoded by k141_47_33.
- Beta D glucose 6 phosphate <-> D-Fructose 6-phosphate in the cytosol. Glucose 6 phosphate isomerase (EC 5.3.1.9), encoded by k141_121_84.
- ATP + D-Fructose 6-phosphate -> ADP + D-Fructose 1,6-bisphosphate + H+ in the cytosol. Phosphofructokinase (EC 2.7.1.11), encoded by k141_121_24 or k141_23_25 or k141_92_62.
- D-Fructose 1,6-bisphosphate + H2O -> D-Fructose 6-phosphate + Phosphate in the cytosol. Fructose-bisphosphatase (EC 3.1.3.11), encoded by k141_137_42 or k141_58_46 or k141_92_66.
- Alpha-D-glucose 6 phosphate <-> D-Fructose 6-phosphate in the cytosol. Glucose-6-phosphateisomerase,glycosome, encoded by k141_121_84.
- Dihydrolipolprotein H2S2X + Nicotinamide adenine dinucleotide -> H+ + Lipoylprotein S2X + Nicotinamide adenine dinucleotide - reduced in the cytosol. Glycine-cleavage complex (EC 1.8.1.4), encoded by k141_62_72 or k141_91_39 or (k141_22_4 and k141_58_130 and k141_62_72).
- ATP + D-Glucose 1-phosphate + H+ -> ADPglucose + Diphosphate in the cytosol. Glucose-1-phosphate adenylyltransferase (EC 2.7.7.27), encoded by k141_60_8 or k141_82_181.
- ATP + Alpha D-glucose -> ADP + Alpha-D-glucose 6 phosphate + H+ in the cytosol. Glucokinase/hexokinase (glc-A), encoded by k141_20_17.
- D-Glucose 1-phosphate <-> Alpha-D-glucose 6 phosphate in the cytosol. Phosphoglucomutase (EC 5.4.2.2, 5.4.2.5), encoded by k141_91_33.
- GTP + Oxaloacetate -> CO2 + GDP + Phosphoenolpyruvate in the cytosol. Phosphoenolpyruvate carboxykinase (GTP) (EC 4.1.1.32), encoded by k141_137_31.
- D-Glycerate 2-phosphate <-> 3-Phospho-D-glycerate in the cytosol. Phosphoglycerate mutase (EC 5.4.2.1, 5.4.2.11, 5.4.2.12), encoded by k141_107_1 or k141_71_23 or k141_72_9.
- Glycogen C6H10O5 -> Branching glycogen in the cytosol. 1,4-alpha-glucan branching enzyme (glycogen -> bglycogen) (EC 2.4.1.18), encoded by k141_149_14.
- Branching glycogen -> Glycogen C6H10O5 in the cytosol. Glycogen debranching enzyme (bglycogen -> glycogen) (EC 2.4.1.18), no gene assigned.

Subsystem: Glycolysis / Gluconeogenesis